One subsystem of AGORA2 Streptococcus agalactiae GB00864, a genome-scale metabolic model of Streptococcus agalactiae GB00864, version 2.01: 18 reactions and 2 genes.

- L-alanyl-L-aspartate + H2O ⇌ L-alanine + L-aspartate in the cytosol. Hydrolysis of L-alanyl-L-aspartate (EC 3.4.11.23), encoded by SAG0340_RS115735 or QOR44_RS04050 [WP_000631567.1].
- L-alanyl-L-glutamine + H2O ⇌ L-alanine + L-glutamine in the cytosol. Hydrolysis of L-alanyl-L-glutamine (EC 3.4.11.23), encoded by SAG0340_RS115735 or QOR44_RS04050 [WP_000631567.1].
- L-alanyl-L-glutamate + H2O ⇌ L-alanine + L-glutamate in the cytosol. Hydrolysis of L-alanyl-L-glutamate (EC 3.4.11.23), encoded by SAG0340_RS115735 or QOR44_RS04050 [WP_000631567.1].
- L-alanylglycine + H2O ⇌ L-alanine + Glycine in the cytosol. Hydrolysis of L-alanylglycine (EC 3.4.11.23), encoded by QOR44_RS04050 [WP_000631567.1] or SAG0340_RS115735.
- L-alanyl-L-histidine + H2O ⇌ L-alanine + L-histidine in the cytosol. Hydrolysis of L-alanyl-L-histidine (EC 3.4.11.23), encoded by QOR44_RS04050 [WP_000631567.1] or SAG0340_RS115735.
- L-alanyl-L-leucine + H2O ⇌ L-alanine + L-leucine in the cytosol. Hydrolysis of L-alanyl-L-leucine (EC 3.4.11.23), encoded by SAG0340_RS115735 or QOR44_RS04050 [WP_000631567.1].
- L-alanyl-L-threonine + H2O ⇌ L-alanine + L-threonine in the cytosol. Hydrolysis of L-alanyl-L-threonine (EC 3.4.11.23), encoded by SAG0340_RS115735 or QOR44_RS04050 [WP_000631567.1].
- H2O + L-methionyl-L-alanine ⇌ L-alanine + L-methionine in the cytosol. Hydrolysis of L-methionyl-L-alanine (EC 3.4.11.23), encoded by QOR44_RS04050 [WP_000631567.1] or SAG0340_RS115735.
- Glycyl-L-methionine + H2O ⇌ Glycine + L-methionine in the cytosol. Hydrolysis of Glycyl-L-methionine (EC 3.4.11.23), encoded by QOR44_RS04050 [WP_000631567.1] or SAG0340_RS115735.
- Glycyl-L-asparagine + H2O ⇌ L-asparagine + Glycine in the cytosol. Hydrolysis of Glycyl-L-asparagine (EC 3.4.11.23), encoded by QOR44_RS04050 [WP_000631567.1] or SAG0340_RS115735.
- Glycyl-L-aspartate + H2O ⇌ L-aspartate + Glycine in the cytosol. Hydrolysis of Glycyl-L-aspartate (EC 3.4.11.23), encoded by SAG0340_RS115735 or QOR44_RS04050 [WP_000631567.1].
- Glycyl-L-glutamine + H2O ⇌ L-glutamine + Glycine in the cytosol. Hydrolysis of Glycyl-L-glutamine (EC 3.4.11.23), encoded by SAG0340_RS115735 or QOR44_RS04050 [WP_000631567.1].
- Glycyl-L-glutamate + H2O ⇌ L-glutamate + Glycine in the cytosol. Hydrolysis of Glycyl-L-glutamate (EC 3.4.11.23), encoded by QOR44_RS04050 [WP_000631567.1] or SAG0340_RS115735.
- Glycylleucine + H2O ⇌ Glycine + L-leucine in the cytosol. Hydrolysis of Glycylleucine (EC 3.4.11.2), encoded by SAG0340_RS115735 or QOR44_RS04050 [WP_000631567.1].
- Glycylphenylalanine + H2O ⇌ Glycine + L-phenylalanine in the cytosol. Hydrolysis of Glycylphenylalanine (EC 3.4.11.2), encoded by QOR44_RS04050 [WP_000631567.1] or SAG0340_RS115735.
- Glycylproline + H2O ⇌ Glycine + L-proline in the cytosol. Hydrolysis of Prolylglycine (EC 3.4.13.18), encoded by SAG0340_RS115735 or QOR44_RS04050 [WP_000631567.1].
- Glycyl-L-tyrosine + H2O ⇌ Glycine + L-tyrosine in the cytosol. Hydrolysis of Glycyl-L-tyrosine (EC 3.4.11.23), encoded by QOR44_RS04050 [WP_000631567.1] or SAG0340_RS115735.
- Gly-Cys + H2O → L-cysteine + Glycine in the cytosol. Gly-Cys aminopeptidase, encoded by QOR44_RS04050 [WP_000631567.1] or SAG0340_RS115735.

Subsystem: Peptide metabolism